One subsystem of AGORA2 Cutibacterium acnes HL092PA1, a genome-scale metabolic model of Cutibacterium acnes HL092PA1, version 2.01: 6 reactions and 5 genes.

1. 2-Hydroxy-3-oxoadipate glyoxylate-lyase (carboxylating)
   2-Hydroxy-3-oxoadipate + CO2 <-> 2-Oxoglutarate + glyoxylate + H+  (cytosol)
   Genes: HMPREF9584_RS05100

2. Glyoxylate Oxidase
   glyoxylate + H2O + NAD+ -> 2 H+ + NADH + oxalate(2-)  (cytosol)
   Genes: WP_002516030.1

3. Glycerate Kinase, EC 2.7.1.165, 2.7.1.31
   ATP + D-glycerate -> D-Glycerate 2-phosphate + ADP + H+  (cytosol)
   Genes: HMPREF9584_RS03505 or WP_002526327.1

4. Ketohexokinase (D-Xylulose), EC 2.7.1.5
   ATP + D-xylulose -> ADP + H+ + D-Xylulose 1-phosphate  (cytosol)

5. D-Fructose 1-Phosphate D-Glyceraldehyde-3-Phosphate-Lyase, EC 4.1.2.19
   D-Xylulose 1-phosphate <-> Dihydroxyacetone phosphate + glycolaldehyde  (cytosol)

6. Phosphoglycolate Phosphatase, EC 3.1.3.18
   2-phosphonatoglycolate(3-) + H2O -> glycolate + phosphate  (cytosol)
   Genes: HMPREF9584_RS08505

Subsystem: Glyoxylate and dicarboxylate metabolism